Fructose and mannose metabolism in Saccharomyces cerevisiae S288C
Subsystem of The Consensus Genome-Scale Metabolic Model of Yeast (hongzhonglu/digital_cell_course), a genome-scale metabolic model of Saccharomyces cerevisiae S288C. It holds 10 reactions and 10 genes.

reaction | equation | compartment | EC | gene rule | PMID
r_0722: mannose-1-phosphate guanylyltransferase | D-mannose 1-phosphate + GTP + H+ -> diphosphate + GDP-alpha-D-mannose | cytoplasm | 2.7.7.13 | PSA1 [YDL055C] | -
r_0902: phosphomannomutase | D-mannose 1-phosphate <-> D-mannose 6-phosphate | cytoplasm | 5.4.2.8 | SEC53 [YFL045C] | -
r_0723: mannose-6-phosphate isomerase | D-mannose 6-phosphate <-> D-fructose 6-phosphate | cytoplasm | 5.3.1.8 | PMI40 [YER003C] | -
r_0090: 6-phosphofructo-2-kinase | ATP + D-fructose 6-phosphate -> ADP + beta-D-fructose 2,6-bisphosphate + H+ | cytoplasm | 2.7.1.105 | PFK26 [YIL107C] or PFK27 [YOL136C] | -
r_0448: fructose-2,6-bisphosphate 2-phosphatase | beta-D-fructose 2,6-bisphosphate + H2O -> D-fructose 6-phosphate + phosphate | cytoplasm | 3.1.3.46 | YLR345W or FBP26 [YJL155C] | -
r_1797: fructose-1-phosphate kinase | ATP + D-fructose 1-phosphate -> ADP + D-fructose 1,6-bisphosphate + H+ | cytoplasm | - | - | -
r_4245: 2-O-(6-phospho-alpha-D-mannosyl)-D-glycerate 6-phosphomannohydrolase | H2O + 2-O-(6-phospho-alpha-D-mannosyl)-D-glycerate -> D-mannose 6-phosphate + D-Glycerate | vacuole | 3.2.1.24 | AMS1 [YGL156W] | -
r_4246: Alpha-mannosidase (EC 3.2.1.24) (Alpha-D-mannoside mannohydrolase) | H2O + alpha-D-mannoside -> alpha-D-mannopyranose + non glycosylated sugar acceptor | vacuole | 3.2.1.24 | AMS1 [YGL156W] | -
r_4282: ATP:D-fructose-6-phosphate 2-phosphotransferase | ATP + beta-D-Fructose 6-phosphate -> ADP + beta-D-fructose 2,6-bisphosphate + H+ | cytoplasm | 2.7.1.105, 3.1.3.46 | YLR345W | -
r_4748: D-glyceraldehyde kinase | ATP + D-glyceraldehyde -> ADP + glyceraldehyde 3-phosphate + H+ | cytoplasm | 2.7.1.28 | DAK1 [YML070W] or DAK2 [YFL053W] | -

Genes: PFK26, PFK27, YLR345W, FBP26, PSA1, PMI40, SEC53, AMS1, DAK1, DAK2